One subsystem of Hyphomicrobium-nitrativorans (paromita98/RECONSTRUCTION-OF-GENOME-SCALE-METABOLIC-MODEL), a genome-scale metabolic model of Hyphomicrobium nitrativorans: 58 reactions and 8 genes.

1. 2,5-dioxopentanoate:NADP+ 5-oxidoreductase, EC 1.2.1.3, 1.1.1.70
   H2O + NADP + 2,5-Dioxopentanoate <-> 2 H+ + 2-Oxoglutarate + NADPH  (cytosol)
   Genes: NC_022997_1_1481187_1479733 or NC_022997_1_2173854_2172439 or NC_022997_1_2432371_2430950 or NC_022997_1_2652127_2653641

2. Ethanol:NAD+ oxidoreductase, EC 1.1.1.1
   NAD + Ethanol <-> H+ + NADH + Acetaldehyde  (cytosol)

3. Acetaldehyde:NAD+ oxidoreductase, EC 1.2.1.3, 1.1.1.70
   H2O + NAD + Acetaldehyde -> 2 H+ + NADH + Acetate  (cytosol)
   Genes: NC_022997_1_1481145_1479736 or NC_022997_1_2173845_2172439 or NC_022997_1_2432371_2430950 or NC_022997_1_2652127_2653641

4. 3-aminopropanal:NAD+ oxidoreductase, EC 1.2.1.3, 1.1.1.70
   2 H+ + NADH + beta-Alanine <-> H2O + NAD + 3-Aminopropanal  (cytosol)
   Genes: NC_022997_1_1481145_1479736 or NC_022997_1_2173845_2172439 or NC_022997_1_2432371_2430950 or NC_022997_1_2652127_2653641

5. Glycerol:NAD+ oxidoreductase, EC 1.1.1.1
   NAD + Glycerol <-> H+ + NADH + D-Glyceraldehyde  (cytosol)

6. D-Glyceraldehyde:NAD+ oxidoreductase, EC 1.2.1.3, 1.1.1.70
   H2O + NAD + D-Glyceraldehyde -> 2 H+ + NADH + Glycerate  (cytosol)
   Genes: NC_022997_1_1481145_1479736 or NC_022997_1_2173845_2172439 or NC_022997_1_2432371_2430950 or NC_022997_1_2652127_2653641

7. 4-Aminobutyraldehyde:NAD+ oxidoreductase, EC 1.2.1.3, 1.1.1.70
   H2O + NADP + 4-Aminobutanal -> 2 H+ + NADPH + GABA  (cytosol)
   Genes: NC_022997_1_1481145_1479736 or NC_022997_1_2173845_2172439 or NC_022997_1_2432371_2430950 or NC_022997_1_2652127_2653641

8. Retinol:NAD+ oxidoreductase, EC 1.1.1.105
   NAD + Retinol <-> H+ + NADH + Retinal  (cytosol)
   Genes: NC_022997_1_3631641_3630841

9. Tryptamine:oxygen oxidoreductase(deaminating)(flavin-containing), EC 1.4.3.4, 1.4.3.9
   H2O + O2 + Tryptamine -> H2O2 + NH3 + Indoleacetaldehyde  (cytosol)

10. Indole-3-acetaldehyde:NAD+ oxidoreductase, EC 1.2.1.3, 1.1.1.70
   H2O + NAD + Indoleacetaldehyde <-> 2 H+ + NADH + Indoleacetate  (cytosol)
   Genes: NC_022997_1_1481145_1479736 or NC_022997_1_2173845_2172439 or NC_022997_1_2432371_2430950 or NC_022997_1_2652127_2653641

11. Propane-1,3-diol:NAD+ 1-oxidoreductase, EC 1.1.1.1
   H+ + NADH + Propanal <-> NAD + Optal  (cytosol)

12. Tyramine:oxygen oxidoreductase(deaminating)(flavin-containing), EC 1.4.3.4, 1.4.3.9
   H2O + O2 + Tyramine -> H2O2 + NH3 + 4-Hydroxyphenylacetaldehyde  (cytosol)

13. 4-Hydroxyphenylethanol:NAD+ oxidoreductase, EC 1.1.1.1
   NAD + Tyrosol <-> H+ + NADH + 4-Hydroxyphenylacetaldehyde  (cytosol)

14. Aminoacetone:oxygen oxidoreductase(deaminating)(flavin-containing), EC 1.4.3.4, 1.4.3.9
   H2O + O2 + Aminoacetone -> H2O2 + NH3 + 2-Oxopropanal  (cytosol)

15. 4-[(1R)-2-Amino-1-hydroxyethyl]-1,2-benzenediol:oxygen oxidoreductase(deaminating)(flavin-containing), EC 1.4.3.4, 1.4.3.9
   H2O + O2 + Arterenol -> H2O2 + NH3 + 3,4-Dihydroxymandelaldehyde  (cytosol)

16. 3,4-Dihydroxyphenylethyleneglycol:NAD+ oxidoreductase, EC 1.1.1.1
   NAD + 3,4-Dihydroxyphenylethyleneglycol <-> H+ + NADH + 3,4-Dihydroxymandelaldehyde  (cytosol)

17. 3,4-Dihydroxymandelaldehyde:NAD+ oxidoreductase, EC 1.2.1.3, 1.1.1.70
   H2O + NAD + 3,4-Dihydroxymandelaldehyde <-> 2 H+ + NADH + Dihydroxymandelic acid  (cytosol)
   Genes: NC_022997_1_1481145_1479736 or NC_022997_1_2173845_2172439 or NC_022997_1_2432371_2430950 or NC_022997_1_2652127_2653641

18. 4-aminobutanal:NAD+ 1-oxidoreductase, EC 1.2.1.3, 1.1.1.70
   H2O + NAD + 4-Aminobutanal -> 2 H+ + NADH + GABA  (cytosol)
   Genes: NC_022997_1_1481145_1479736 or NC_022997_1_2173845_2172439 or NC_022997_1_2432371_2430950 or NC_022997_1_2652127_2653641

19. Phenylethylalcohol:NAD+ oxidoreductase, EC 1.1.1.1
   NAD + 2-phenylethanol <-> H+ + NADH + alpha-Tolualdehyde  (cytosol)

20. Phenethylamine:oxygen oxidoreductase (deaminating), EC 1.4.3.4, 1.4.3.9
   H2O + O2 + Phenethylamine -> H2O2 + NH3 + alpha-Tolualdehyde  (cytosol)

21. 5-Hydroxytryptamine:oxygen oxidoreductase(deaminating)(flavin-containing), EC 1.4.3.4, 1.4.3.9
   H2O + O2 + Serotonin -> H2O2 + NH3 + 5-Hydroxyindoleacetaldehyde  (cytosol)

22. 5-Hydroxyindoleacetaldehyde:NAD+ oxidoreductase, EC 1.2.1.3, 1.1.1.70
   H2O + NAD + 5-Hydroxyindoleacetaldehyde <-> 2 H+ + NADH + 5-Hydroxyindoleacetate  (cytosol)
   Genes: NC_022997_1_1481145_1479736 or NC_022997_1_2173845_2172439 or NC_022997_1_2432371_2430950 or NC_022997_1_2652127_2653641

23. 4-[(1R)-1-Hydroxy-2-(methylamino)ethyl]-1,2-benzenediol:oxygen oxidoreductase(deaminating)(flavin-containing), EC 1.4.3.4, 1.4.3.9
   H2O + O2 + L-Adrenaline -> H2O2 + Methanamine + 3,4-Dihydroxymandelaldehyde  (cytosol)

24. 2-Propyn-1-al:NAD+ oxidoreductase, EC 1.2.1.3, 1.1.1.70
   H2O + NAD + 2-Propyn-1-al <-> 2 H+ + NADH + Propynoate  (cytosol)
   Genes: NC_022997_1_1481145_1479736 or NC_022997_1_2173845_2172439 or NC_022997_1_2432371_2430950 or NC_022997_1_2652127_2653641

25. D-Glucuronolactone:NAD+ oxidoreductase, EC 1.2.1.3, 1.1.1.70
   2 H2O + NAD + Glucurone -> 3 H+ + NADH + D-Glucarate  (cytosol)
   Genes: NC_022997_1_1481145_1479736 or NC_022997_1_2173845_2172439 or NC_022997_1_2432371_2430950 or NC_022997_1_2652127_2653641

26. 4-Trimethylammoniobutanal:NAD+ 1-oxidoreductase, EC 1.2.1.3, 1.1.1.70
   H2O + NAD + 4-Trimethylammoniobutanal <-> 2 H+ + NADH + gamma-butyrobetaine  (cytosol)
   Genes: NC_022997_1_1481139_1479727 or NC_022997_1_2173845_2172439 or NC_022997_1_2432371_2430950 or NC_022997_1_2652127_2653641

27. (S)-Methylmalonate semialdehyde:NAD+ oxidoreductase, EC 1.2.1.3, 1.1.1.70
   H2O + NAD + 3-Oxo-2-methylpropanoate <-> 2 H+ + NADH + Methylmalonate  (cytosol)
   Genes: NC_022997_1_1481145_1479736 or NC_022997_1_2173845_2172439 or NC_022997_1_2432371_2430950 or NC_022997_1_2652127_2653641

28. N-Acetylputrescine:oxygen oxidoreductase(deaminating)(flavin-containing), EC 1.4.3.4, 1.4.3.9
   H2O + O2 + N-Acetylputrescine -> H2O2 + NH3 + N4-Acetylaminobutanal  (cytosol)

29. N4-Acetylaminobutanal:NAD+ oxidoreductase, EC 1.2.1.3, 1.1.1.70
   H2O + NAD + N4-Acetylaminobutanal <-> 2 H+ + NADH + 4-Acetamidobutanoate  (cytosol)
   Genes: NC_022997_1_1481145_1479736 or NC_022997_1_2173845_2172439 or NC_022997_1_2432371_2430950 or NC_022997_1_2652127_2653641

30. Imidazole acetaldehyde:NAD+ oxidoreductase, EC 1.2.1.3, 1.1.1.70
   H2O + NAD + Imidazole acetaldehyde <-> 2 H+ + NADH + 4-Imidazoleacetate  (cytosol)
   Genes: NC_022997_1_1481145_1479736 or NC_022997_1_2173845_2172439 or NC_022997_1_2432371_2430950 or NC_022997_1_2652127_2653641

31. 4-(2-Aminoethyl)-1,2-benzenediol:oxygen oxidoreductase(deaminating)(flavin-containing), EC 1.4.3.4, 1.4.3.9
   H2O + O2 + Dopamine -> H2O2 + NH3 + Protocatechuatealdehyde  (cytosol)

32. 3,4-Dihydroxyphenylacetaldehyde:NAD+ oxidoreductase, EC 1.2.1.3, 1.1.1.70
   H2O + NAD + Protocatechuatealdehyde <-> 2 H+ + NADH + Homoprotocatechuate  (cytosol)
   Genes: NC_022997_1_1481139_1479727 or NC_022997_1_2173845_2172439 or NC_022997_1_2432371_2430950 or NC_022997_1_2652127_2653641

33. N-Methylhistamine:oxygen oxidoreductase (deaminating) (copper-containing), EC 1.4.3.4, 1.4.3.9
   H2O + O2 + 3-Methylhistamine -> H2O2 + NH3 + Methylimidazoleacetaldehyde  (cytosol)

34. rxn03282, EC 1.1.1.1
   NAD + 5beta-Cholestane-3alpha,7alpha,26-triol <-> H+ + NADH + 3alpha,7alpha-Dihydroxy-5beta-cholestan-26-al  (cytosol)

35. 3alpha,7alpha-Dihydroxy-5beta-cholestan-26-al:NAD+ oxidoreductase, EC 1.2.1.3, 1.1.1.70
   H2O + NAD + 3alpha,7alpha-Dihydroxy-5beta-cholestan-26-al <-> 2 H+ + NADH + 3alpha,7alpha-Dihydroxy-5beta-cholestanate  (cytosol)
   Genes: NC_022997_1_1481145_1479736 or NC_022997_1_2173845_2172439 or NC_022997_1_2432371_2430950 or NC_022997_1_2652127_2653641

36. 3-Methoxytyramine:oxygen oxidoreductase (deaminating) (copper-containing), EC 1.4.3.4, 1.4.3.9
   H2O + O2 + 3-Methoxytyramine -> H2O2 + NH3 + 3-Methoxy-4-hydroxyphenylacetaldehyde  (cytosol)

37. L-Normetanephrine:oxygen oxidoreductase (deaminating) (copper-containing), EC 1.4.3.4, 1.4.3.9
   H2O + O2 + L-Normetanephrine -> H2O2 + NH3 + 3-Methoxy-4-hydroxyphenylglycolaldehyde  (cytosol)

38. 3-Methoxy-4-hydroxyphenylglycolaldehyde:NAD+ oxidoreductase, EC 1.2.1.3, 1.1.1.70
   H2O + NAD + 3-Methoxy-4-hydroxyphenylglycolaldehyde <-> 2 H+ + NADH + Vanillylmandelic acid  (cytosol)
   Genes: NC_022997_1_1481145_1479736 or NC_022997_1_2173845_2172439 or NC_022997_1_2432371_2430950 or NC_022997_1_2652127_2653641

39. L-Metanephrine:oxygen oxidoreductase (deaminating) (flavin-containing), EC 1.4.3.4, 1.4.3.9
   H2O + O2 + L-Metanephrine -> H2O2 + Methanamine + 3-Methoxy-4-hydroxyphenylglycolaldehyde  (cytosol)

40. 3-Hydroxykynurenamine:oxygen oxidoreductase(deaminating)(flavin-containing), EC 1.4.3.4, 1.4.3.9
   O2 + 3-Hydroxykynurenamine -> H2O2 + NH3 + Quinoline-4,8-diol  (cytosol)

41. 5-Hydroxykynurenamine:oxygen oxidoreductase(deaminating)(flavin-containing), EC 1.4.3.4, 1.4.3.9
   O2 + 5-Hydroxykynurenamine -> H2O2 + NH3 + Quinoline-4,6-diol  (cytosol)

42. Chloroacetaldehyde:NAD+ oxidoreductase, EC 1.2.1.3, 1.1.1.70
   H2O + NAD + 2-Chloroethanal <-> 2 H+ + NADH + Chloroacetic acid  (cytosol)
   Genes: NC_022997_1_1481145_1479736 or NC_022997_1_2173845_2172439 or NC_022997_1_2432371_2430950 or NC_022997_1_2652127_2653641

43. 3-Methylbutanol:NAD(P) oxidoreductase, EC 1.1.1.1
   NAD + Isoamyl alcohol <-> H+ + NADH + 3-Methylbutanal  (cytosol)

44. Aldehyde:NAD+ oxidoreductase, EC 1.2.1.3, 1.1.1.70
   H2O + NAD + Perillaldehyde <-> 2 H+ + NADH + Perillic acid  (cytosol)
   Genes: NC_022997_1_1481145_1479736 or NC_022997_1_2173845_2172439 or NC_022997_1_2432371_2430950 or NC_022997_1_2652127_2653641

45. 1-hydroxymethylnaphthalene:NAD+ oxidoreductase, EC 1.1.1.1
   NAD + 1-Naphthalenemethanol <-> H+ + NADH + 1-Naphthaldehyde  (cytosol)

46. (2-naphthyl)methanol:NAD+ oxidoreductase, EC 1.1.1.1
   NAD + (2-Naphthyl)methanol <-> H+ + NADH + 2-Naphthaldehyde  (cytosol)

47. Trichloroethanol:NAD+ oxidoreductase, EC 1.1.1.1
   H+ + NADH + Chloral hydrate -> H2O + NAD + Trichloroethanol  (cytosol)

48. 1-octanal dehydrogenase (NAD+), EC 1.2.1.3, 1.1.1.70
   H2O + NAD + octanal <-> 2 H+ + NADH + octanoate  (cytosol)
   Genes: NC_022997_1_1481145_1479736 or NC_022997_1_2173845_2172439 or NC_022997_1_2432371_2430950 or NC_022997_1_2652127_2653641

49. fatty aldehyde dehydrogenase, EC 1.2.1.3, 1.1.1.70
   H2O + NAD + 1-Octanal <-> 2 H+ + NADH + octanoate  (cytosol)
   Genes: NC_022997_1_1481145_1479736 or NC_022997_1_2173845_2172439 or NC_022997_1_2432371_2430950 or NC_022997_1_2652127_2653641

50. alcophosphamide:NAD+ oxidoreductase, EC 1.1.1.1
   H+ + NADH + Aldophosphamide <-> NAD + Alcophosphamide  (cytosol)

51. 2-phenyl-1,3-propanediol monocarbamate:NAD+ oxidoreductase, EC 1.1.1.1
   NAD + 2-Phenyl-1,3-propanediol monocarbamate <-> H+ + NADH + 3-Carbamoyl-2-phenylpropionaldehyde  (cytosol)

52. 4-hydroxy-5-phenyltetrahydro-1,3-oxazin-2-one:NAD+ oxidoreductase, EC 1.1.1.1
   NAD + 4-Hydroxy-5-phenyltetrahydro-1,3-oxazin-2-one <-> H+ + NADH + 5-Phenyl-1,3-oxazinane-2,4-dione  (cytosol)

53. didemethylcitalopram:oxygen oxidoreductase(deaminating)(flavin-containing), EC 1.4.3.4, 1.4.3.9
   H2O + O2 + Didemethylcitalopram -> H2O2 + NH3 + Citalopram aldehyde  (cytosol)

54. Citalopram:oxygen oxidoreductase(deaminating)(flavin-containing), EC 1.4.3.4, 1.4.3.9
   H2O + O2 + Citalopram -> H2O2 + Citalopram aldehyde + (CH3)2NH  (cytosol)

55. Demethylcitalopram:oxygen oxidoreductase(deaminating)(flavin-containing), EC 1.4.3.4, 1.4.3.9
   H2O + O2 + Demethylcitalopram -> H2O2 + Methanamine + Citalopram aldehyde  (cytosol)

56. trans-3-Chloro-2-propene-1-ol:NAD+ oxidoreductase, EC 1.1.1.1
   NAD + trans-3-Chloro-2-propene-1-ol <-> H+ + NADH + 3-Chloroallyl aldehyde  (cytosol)

57. cis-3-Chloro-2-propene-1-ol:NAD+ oxidoreductase, EC 1.1.1.1
   NAD + cis-3-Chloro-2-propene-1-ol <-> H+ + NADH + cis-3-Chloroallyl aldehyde  (cytosol)

58. 3-Butyn-1-al:NAD+ oxidoreductase, EC 1.2.1.3, 1.1.1.70
   H2O + NAD + 3-Butyn-1-al <-> 2 H+ + NADH + 3-Butynoate  (cytosol)
   Genes: NC_022997_1_1481145_1479736 or NC_022997_1_2173845_2172439 or NC_022997_1_2432371_2430950 or NC_022997_1_2652127_2653641

Subsystem: noradrenaline and adrenaline degradation